blankName (QuantitativeBiology/ai-hackathon-humangem): Beta oxidation of di-unsaturated fatty acids (n-6) (mitochondrial)
Organism: Homo sapiens
18 reactions and 13 genes.

reaction | equation | compartment | EC | gene rule | PMID
MAR03275 | FAD + linoleoyl-CoA => FADH2 + trans,cis,cis-2,9,12-octadecatrienoyl-CoA | mitochondria | 1.3.8.7, 1.3.8.8, 1.3.8.9, 1.3.99.- | ACADVL or ACADL or ACADM or ACAD9 | 8973539, 10407780, 11356167
MAR03277 | H2O + trans,cis,cis-2,9,12-octadecatrienoyl-CoA => (3S)-3-hydroxylinoleoyl-CoA | mitochondria | 4.2.1.17 | HADHA | 9920399, 10407780, 7923814, 9568246
MAR03278 | (3S)-3-hydroxylinoleoyl-CoA + NAD+ => 3-oxolinoleoyl-CoA + H+ + NADH | mitochondria | 1.1.1.35, 1.1.1.211 | HSD17B10 and HADHA and HADH | 7846063
MAR03279 | 3-oxolinoleoyl-CoA + CoA => acetyl-CoA + cis,cis-palmito-7,10-dienoyl-CoA | mitochondria | 2.3.1.16, 1.1.1.211 | HADHA and HADHB and ACAA2 | 10407780, 9920399, 7923814, 9568246
MAR03280 | cis,cis-palmito-7,10-dienoyl-CoA + FAD => FADH2 + trans,cis,cis-2,7,10-hexadecatrienoyl-CoA | mitochondria | 1.3.8.7, 1.3.8.8, 1.3.8.9, 1.3.99.- | ACADVL or ACADL or ACADM or ACAD9 | 8973539, 10407780, 11356167
MAR03281 | H2O + trans,cis,cis-2,7,10-hexadecatrienoyl-CoA => (3S)-3-hydroxy-cis,cis-palmito-7,10-dienoyl-CoA | mitochondria | 4.2.1.17 | HADHA | 9920399, 9568246, 7923814, 10407780, 7775433, 10407780
MAR03282 | (3S)-3-hydroxy-cis,cis-palmito-7,10-dienoyl-CoA + NAD+ => 3-oxo-cis,cis-7,10-hexadecadienoyl-CoA + H+ + NADH | mitochondria | 1.1.1.35, 1.1.1.211 | HSD17B10 and HADHA and HADH | 10407780, 7775433
MAR03283 | 3-oxo-cis,cis-7,10-hexadecadienoyl-CoA + CoA => acetyl-CoA + cis,cis-myristo-5,8-dienoyl-CoA | mitochondria | 2.3.1.16, 1.1.1.211 | HADHA and HADHB and ACAA2 | 10407780, 9568246, 7923814, 9920399, 7775433, 10407780
MAR03284 | cis,cis-myristo-5,8-dienoyl-CoA + FAD => FADH2 + trans-2-cis,cis-5,8-tetradecatrienoyl-CoA | mitochondria | 1.3.8.7, 1.3.8.8, 1.3.8.9, 1.3.99.- | ACADVL or ACADL or ACADM or ACAD9 | 8973539, 10407780, 11356167
MAR03285 | H2O + trans-2-cis,cis-5,8-tetradecatrienoyl-CoA => 3(S)-hydroxy-(5Z,8Z)-tetradecadienoyl-CoA | mitochondria | 4.2.1.17 | HADHA | -
MAR03286 | 3(S)-hydroxy-(5Z,8Z)-tetradecadienoyl-CoA + NAD+ => 3-oxo-cis,cis-5,8-tetradecadienoyl-CoA + H+ + NADH | mitochondria | 1.1.1.35, 1.1.1.211 | HSD17B10 and HADHA and HADH | -
MAR03287 | 3-oxo-cis,cis-5,8-tetradecadienoyl-CoA + CoA => acetyl-CoA + cis,cis-3,6-dodecadienoyl-CoA | mitochondria | 2.3.1.16, 1.1.1.211 | HADHA and HADHB and ACAA2 | -
cis,cis-3,6-Dodecadienoyl-CoA delta3-cis-delta2-trans-isomerase | cis,cis-3,6-dodecadienoyl-CoA => trans,cis-lauro-2,6-dienoyl-CoA | mitochondria | 5.3.3.8, 5.3.3.- | ECH1 or ECI1 or ECI2 | 10407780
MAR03290 | H2O + trans,cis-lauro-2,6-dienoyl-CoA => (3S)-3-hydroxydodec-cis-6-enoyl-CoA | mitochondria | 4.2.1.17 | HADHA or ECHS1 | 9920399, 10407780, 7923814, 9568246
MAR03292 | (3S)-3-hydroxydodec-cis-6-enoyl-CoA + NAD+ => 3-oxolaur-6-cis-enoyl-CoA + H+ + NADH | mitochondria | 1.1.1.35, 1.1.1.211 | HSD17B10 and HADHA and HADH | -
MAR03293 | 3-oxolaur-6-cis-enoyl-CoA + CoA => 4-cis-decenoyl-CoA + acetyl-CoA | mitochondria | 2.3.1.16, 1.1.1.211 | HADHA and HADHB and ACAA2 | 7923814, 9920399, 10407780, 9568246
MAR03294 | 4-cis-decenoyl-CoA + FAD => 2-trans-4-cis-decadienoyl-CoA + FADH2 | mitochondria | 1.3.8.7, 1.3.8.8, 1.3.8.9, 1.3.99.- | ACADVL or ACADL or ACADM or ACAD9 | 8973539, 10407780, 11356167
MAR03298 | (2E)-decenoyl-CoA <=> trans-3-decenoyl-CoA | mitochondria | 5.3.3.8 | ECI1 or ECI2 | 11356164, 7775433